EMBL GEMs Scardovia wiggsiae F0424: Sterol Biosynthesis
Organism: Scardovia wiggsiae F0424
6 reactions and 3 genes.
The model file names no subsystems; reactions are grouped by the subsystem or pathway that their identifiers have in BiGG, VMH, KEGG or MetaCyc, so a group may be only a fragment of its pathway.

- ATP + R Mevalonate => ADP + H+ + R 5 Phosphomevalonate in the cytosol. Mevalonate kinase  atp (EC 2.7.1.36), encoded by WP_007147891.1.
- ATP + R 5 Phosphomevalonate => ADP + R 5 Diphosphomevalonate in the cytosol. Phosphomevalonate kinase (EC 2.7.4.2), encoded by WP_007147893.1.
- ATP + R 5 Diphosphomevalonate => ADP + CO2 + Isopentenyl diphosphate + Phosphate in the cytosol. Diphosphomevalonate decarboxylase (EC 4.1.1.33), encoded by WP_007147892.1.
- CTP + R Mevalonate => CDP + H+ + R 5 Phosphomevalonate in the cytosol. Mevalonate kinase  ctp (EC 2.7.1.36), encoded by WP_007147891.1.
- GTP + R Mevalonate => GDP + H+ + R 5 Phosphomevalonate in the cytosol. Mevalonate kinase  gtp (EC 2.7.1.36), encoded by WP_007147891.1.
- UTP + R Mevalonate => H+ + UDP + R 5 Phosphomevalonate in the cytosol. Mevalonate kinase  utp (EC 2.7.1.36), encoded by WP_007147891.1.